De Novo Triacylglycerol Biosynthesis TG(18:0/18:0/24:0) (SMP0074569, PW075585)

Organism: Bos taurus
Category: Metabolic

Description
A triglyceride (TG, triacylglycerol, TAG, or triacylglyceride) is an ester derived from glycerol and three fatty acids. Triglycerides are the main constituents of body fat in humans and other animals, as well as vegetable fat. They are also present in the blood to enable the bidirectional transference of adipose fat and blood glucose from the liver, and are a major component of human skin oils (Wikipedia). De novo biosynthesis of triglycerides is also known as the phosphatidic acid pathway, and it is mainly associated with the liver and adipose tissue. All membrane-localized enzymes are coloured dark green in the image. First, dihydroxyacetone phosphate (or glycerone phosphate) from glycolysis is used by the cytosolic enzyme glycerol-3-phosphate dehydrogenase [NAD(+)] to synthesize sn-glycerol 3-phosphate. Second, the mitochondrial outer membrane enzyme glycerol-3-phosphate acyltransferase esterifies an acyl-group to the sn-1 position of sn-glycerol 3-phosphate to form 1-acyl-sn-glycerol 3-phosphate (lysophosphatidic acid or LPA). The next three steps are localized to the endoplasmic reticulum membrane. The enzyme 1-acyl-sn-glycerol-3-phosphate acyltransferase converts LPA into phosphatidic acid (1,2-diacyl-sn-glycerol 3-phosphate) by esterifying an acyl-group to the sn-2 position of the glycerol backbone. Next, magnesium-dependent phosphatidate phosphatase catalyzes the conversion of phosphatidic acid into diacylglycerol. Last, the enzyme diacylglycerol O-acyltransferase synthesizes triacylglycerol from diacylglycerol and a fatty acyl-CoA.

Reactions
1. NADH + Dihydroxyacetone phosphate + Hydrogen Ion => NAD + Glycerol 3-phosphate; enzyme: Glycerol-3-phosphate dehydrogenase [NAD(+)], cytoplasmic (GPD1)
2. Stearoyl-CoA + Glycerol 3-phosphate => Coenzyme A + LPA(18:0/0:0); enzyme: Dihydroxyacetone phosphate acyltransferase (GNPAT)
3. Transport: LPA(18:0/0:0) [Mitochondrial Outer Membrane] => LPA(18:0/0:0) [Endoplasmic Reticulum Membrane]
4. Stearoyl-CoA + LPA(18:0/0:0) => Coenzyme A + PA(18:0/18:0); enzyme: 1-acyl-sn-glycerol-3-phosphate acyltransferase alpha (AGPAT1)
5. Water + PA(18:0/18:0) => DG(18:0/18:0/0:0) + Phosphate; enzyme: Lipin 1 (LPIN1)
6. Tetracosanoyl-CoA + DG(18:0/18:0/0:0) => Coenzyme A + TG(18:0/18:0/24:0); enzyme: Diacylglycerol O-acyltransferase 1 (DGAT1)

Linked pathways
Glycolysis via Dihydroxyacetone phosphate

Proteins
Glycerol-3-phosphate dehydrogenase [NAD(+)], cytoplasmic (GPD1, Q5EA88); Dihydroxyacetone phosphate acyltransferase (GNPAT, A4IF87); Lipin 1 (LPIN1, E1BPE8); Diacylglycerol O-acyltransferase 1 (DGAT1, Q8MK44); 1-acyl-sn-glycerol-3-phosphate acyltransferase alpha (AGPAT1, Q95JH2)

Metabolites
Coenzyme A; DG(18:0/18:0/0:0); Dihydroxyacetone phosphate; Glycerol 3-phosphate; Hydrogen Ion; LPA(18:0/0:0); NAD; NADH; PA(18:0/18:0); Phosphate; Stearoyl-CoA; TG(18:0/18:0/24:0); Tetracosanoyl-CoA; Water